Alanine, aspartate and glutamate metabolism - Streptococcus pneumoniae Hungary19A 6 (serotype 19A)
KEGG pathway spv00250
Organism: Streptococcus pneumoniae Hungary19A 6 (serotype 19A) (Prokaryotes > Bacteria > Bacilli > Streptococcus)
Genes are placed on KEGG's reference pathway by orthology. The organism may not use every step.
Class: Metabolism > Amino acid metabolism

Reactions
  L-Glutamate <=> Ammonia + 2-Oxoglutarate. L-Glutamate + NADP+ + H2O <=> 2-Oxoglutarate + Ammonia + NADPH + H+ (R00248, EC 1.4.1.4). Catalysed by glutamate dehydrogenase (NADP+): SPH_1446.
  L-Glutamate => L-Glutamine. ATP + L-Glutamate + Ammonia <=> ADP + Orthophosphate + L-Glutamine (R00253, EC 6.3.1.2). Catalysed by glutamine synthetase: glnA (SPH_0611).
  L-Glutamine => Ammonia + L-Glutamate. L-Glutamine + H2O <=> L-Glutamate + Ammonia (R00256, EC 6.3.5.5). Catalysed by carbamoyl-phosphate synthase large subunit: carB (SPH_1391); carbamoyl-phosphate synthase small subunit: carA (SPH_1392).
  L-Glutamine => Carbamoyl phosphate. 2 ATP + L-Glutamine + HCO3- + H2O <=> 2 ADP + Orthophosphate + L-Glutamate + Carbamoyl phosphate (R00575, EC 6.3.5.5). Catalysed by carbamoyl-phosphate synthase large subunit: carB; carbamoyl-phosphate synthase small subunit: carA.
  L-Glutamine => D-Glucosamine 6-phosphate. L-Glutamine + D-Fructose 6-phosphate <=> L-Glutamate + D-Glucosamine 6-phosphate (R00768, EC 2.6.1.16). Catalysed by glutamine---fructose-6-phosphate transaminase (isomerizing): glmS (SPH_0383).
  L-Glutamine => 5-Phosphoribosylamine. 5-Phosphoribosylamine + Diphosphate + L-Glutamate <=> L-Glutamine + 5-Phospho-alpha-D-ribose 1-diphosphate + H2O (R01072, EC 2.4.2.14). Catalysed by amidophosphoribosyltransferase: purF (SPH_0153).
  L-Alanine <=> Pyruvate. L-Alanine + 2-Oxoglutarate <=> Pyruvate + L-Glutamate (R00258, EC 2.6.1.2). Catalysed by alanine-synthesizing transaminase: SPH_2136.
  L-Aspartate => L-Asparagine. ATP + L-Aspartate + Ammonia <=> AMP + Diphosphate + L-Asparagine (R00483, EC 6.3.1.1). Catalysed by aspartate--ammonia ligase: asnA (SPH_2113).
  L-Asparagine => L-Aspartate. L-Asparagine + H2O <=> L-Aspartate + Ammonia (R00485, EC 3.5.1.1). Catalysed by L-asparaginase: SPH_2141.
  L-Asparagine => 2-Oxosuccinamate. L-Asparagine + 2-Oxo acid <=> 2-Oxosuccinamate + L-Amino acid (R01346, EC 2.6.1.14). Catalysed by asparagine---oxo-acid transaminase: SPH_1658.
  L-Aspartate => N6-(1,2-Dicarboxyethyl)-AMP. GTP + IMP + L-Aspartate <=> GDP + Orthophosphate + N6-(1,2-Dicarboxyethyl)-AMP (R01135, EC 6.3.4.4). Catalysed by adenylosuccinate synthase: purA (SPH_0025).
  N6-(1,2-Dicarboxyethyl)-AMP => Fumarate. N6-(1,2-Dicarboxyethyl)-AMP <=> Fumarate + AMP (R01083, EC 4.3.2.2). Catalysed by adenylosuccinate lyase: purB (SPH_0163).
  L-Aspartate => N-Carbamoyl-L-aspartate. Carbamoyl phosphate + L-Aspartate <=> Orthophosphate + N-Carbamoyl-L-aspartate (R01397, EC 2.1.3.2). Catalysed by aspartate carbamoyltransferase catalytic subunit: pyrB (SPH_1393).
  L-Aspartate => N-(L-Arginino)succinate. ATP + L-Citrulline + L-Aspartate <=> AMP + Diphosphate + N-(L-Arginino)succinate (R01954, EC 6.3.4.5). Catalysed by argininosuccinate synthase: argG (SPH_0215).
  N-(L-Arginino)succinate => Fumarate. N-(L-Arginino)succinate <=> Fumarate + L-Arginine (R01086, EC 4.3.2.1). Catalysed by argininosuccinate lyase: argH (SPH_0216).

Compounds on the reference map, across all species
Ammonia; Pyruvate; L-Glutamate; 2-Oxoglutarate; Oxaloacetate; L-Alanine; Succinate; L-Aspartate; L-Glutamine; Fumarate; L-Asparagine; Citrate; Carbamoyl phosphate; Succinate semialdehyde; 4-Aminobutanoate; D-Glucosamine 6-phosphate; D-Aspartate; N-Carbamoyl-L-aspartate; 2-Oxoglutaramate; N-Acetyl-L-aspartate; 2-Oxosuccinamate; 5-Phosphoribosylamine; N-(L-Arginino)succinate; N6-(1,2-Dicarboxyethyl)-AMP; (S)-1-Pyrroline-5-carboxylate; N-Acetylaspartylglutamate; beta-Citryl-L-glutamate; N-Acetylaspartylglutamylglutamate

Related pathways
  Glycolysis / Gluconeogenesis; Arginine biosynthesis; Purine metabolism; Pyrimidine metabolism; Glycine, serine and threonine metabolism; Monobactam biosynthesis; Lysine biosynthesis; Arginine and proline metabolism; Cyanoamino acid metabolism; D-Amino acid metabolism; Glutathione metabolism; Amino sugar and nucleotide sugar metabolism; Pyruvate metabolism; Glyoxylate and dicarboxylate metabolism; Butanoate metabolism; C5-Branched dibasic acid metabolism; Nicotinate and nicotinamide metabolism; Pantothenate and CoA biosynthesis; Porphyrin metabolism; Nitrogen metabolism
